Metabolism of xenobiotics by cytochrome P450 in an organism or community that the file does not name
Subsystem of Bordetella_SEED_model (SystemsBioinformatics/pub-data), a genome-scale metabolic model of an organism or community that the file does not name. It holds 19 reactions and 3 genes.
The model file names no subsystems; reactions are grouped by the subsystem or pathway that their identifiers have in BiGG, VMH, KEGG or MetaCyc, so a group may be only a fragment of its pathway.

reaction | equation | compartment | EC | gene rule | PMID
1 1 dichloroethylene epoxide glutathione S chloroepoxyethyltransferase 2 S glutathionylacetyl chloride forming | GSH + 2,2-Dichlorooxirane <-> H+ + Cl- + 2-(S-Glutathionyl)acetyl chloride | cytosol_0 | 2.5.1.18 | BP1220 | -
chloroacetyl chloride glutathione S chloroacetyltransferase | GSH + Chloroacetyl chloride <-> H+ + Cl- + S-(2-Chloroacetyl)glutathione | cytosol_0 | 2.5.1.18 | BP1220 | -
2 S glutathionylacetyl chloride glutathione 2 S glutathionylacetyltransferase | GSH + 2-(S-Glutathionyl)acetyl chloride <-> H+ + Cl- + 2-(S-Glutathionyl)acetyl glutathione | cytosol_0 | 2.5.1.18 | BP1220 | -
trichloroethene glutathione S 1 2 dichlorovinyltransferase | GSH + TCE <-> H+ + Cl- + DCVG | cytosol_0 | 2.5.1.18 | BP1220 | -
1R glutathionyl 2R hydroxy 1 2 dihydronaphthalene glutathione lyase epoxide forming | GSH + (1S,2R)-Naphthalene epoxide <-> (1R)-Glutathionyl-(2R)-hydroxy-1,2-dihydronaphthalene | cytosol_0 | 2.5.1.18 | BP1220 | -
1 nitro 7 hydroxy 8 glutathionyl 7 8 dihydronaphthalene glutathione lyase epoxide forming | GSH + 1-Nitronaphthalene-7,8-oxide <-> 1-Nitro-7-hydroxy-8-glutathionyl-7,8-dihydronaphthalene | cytosol_0 | 2.5.1.18 | BP1220 | -
1 2 dibromoethane glutathione ethylenetransferase episulfonium forming | GSH + 1,2-Dibromoethane <-> H+ + 2 HBr + Glutathione episulfonium ion | cytosol_0 | 2.5.1.18 | BP1220 | -
2 bromoacetaldehyde glutathione S formylmethyltransferase | GSH + 2-Bromoacetaldehyde <-> H+ + HBr + S-(Formylmethyl)glutathione | cytosol_0 | 2.5.1.18 | BP1220 | -
1 nitro 7 glutathionyl 8 hydroxy 7 8 dihydronaphthalene glutathione lyase epoxide forming | GSH + 1-Nitronaphthalene-7,8-oxide <-> 1-Nitro-7-glutathionyl-8-hydroxy-7,8-dihydronaphthalene | cytosol_0 | 2.5.1.18 | BP1220 | -
1R hydroxy 2R glutathionyl 1 2 dihydronaphthalene glutathione lyase epoxide forming | GSH + (1R,2S)-Naphthalene epoxide <-> (1R)-Hydroxy-(2R)-glutathionyl-1,2-dihydronaphthalene | cytosol_0 | 2.5.1.18 | BP1220 | -
1 nitro 5 hydroxy 6 glutathionyl 5 6 dihydronaphthalene glutathione lyase epoxide forming | GSH + 1-Nitronaphthalene-5,6-oxide <-> 1-Nitro-5-hydroxy-6-glutathionyl-5,6-dihydronaphthalene | cytosol_0 | 2.5.1.18 | BP1220 | -
S 2 2 dichloro 1 hydroxyethyl glutathione 2 2 dichloroacetaldehyde lyase glutathione forming | GSH + 2,2-Dichloroacetaldehyde <-> S-(2,2-Dichloro-1-hydroxy)ethyl glutathione | cytosol_0 | 2.5.1.18 | BP1220 | -
1 nitro 5 glutathionyl 6 hydroxy 5 6 dihydronaphthalene glutathione lyase epoxide forming | GSH + 1-Nitronaphthalene-5,6-oxide <-> 1-Nitro-5-glutathionyl-6-hydroxy-5,6-dihydronaphthalene | cytosol_0 | 2.5.1.18 | BP1220 | -
3 4 dihydro 3 hydroxy 4 S glutathionyl bromobenzene glutathione lyase epoxide forming | GSH + Bromobenzene-3,4-oxide <-> 3,4-Dihydro-3-hydroxy-4-S-glutathionyl bromobenzene | cytosol_0 | 2.5.1.18 | BP1220 | -
1S hydroxy 2S glutathionyl 1 2 dihydronaphthalene glutathione lyase epoxide forming | GSH + (1S,2R)-Naphthalene epoxide <-> (1S)-Hydroxy-(2S)-glutathionyl-1,2-dihydronaphthalene | cytosol_0 | 2.5.1.18 | BP1220 | -
trichloroethanol NAD plus oxidoreductase | H+ + NADH + Chloral hydrate <-> H2O + NAD + Trichloroethanol | cytosol_0 | 1.1.1.1 | BP2820 or BP2601 | -
7 8 dihydro 7 hydroxy 8 S glutathionyl benzoapyrene hydrolase | GSH + Benzo[a]pyrene-7,8-diol <-> H2O + 7,8-Dihydro-7-hydroxy-8-S-glutathionyl-benzo[a]pyrene | cytosol_0 | 2.5.1.18 | BP1220 | -
2 3 dihydro 2 S glutathionyl 3 hydroxy bromobenzene glutathione lyase epoxide forming | GSH + Bromobenzene-2,3-oxide <-> 2,3-Dihydro-2-S-glutathionyl-3-hydroxy bromobenzene | cytosol_0 | 2.5.1.18 | BP1220 | -
4 5 dihydro 4 hydroxy 5 S glutathionyl benzoapyrene glutathione lyase epoxide forming | GSH + Benzo[a]pyrene-4,5-oxide <-> 4,5-Dihydro-4-hydroxy-5-S-glutathionyl-benzo[a]pyrene | cytosol_0 | 2.5.1.18 | BP1220 | -